One subsystem of iHQW-TK_v2 (1) (AlCenme1/SM-GSMM-H.walsbyi), a genome-scale metabolic model of an organism or community that the file does not name: 21 reactions and 14 genes.
The model file names no subsystems; reactions are grouped by the subsystem or pathway that their identifiers have in BiGG, VMH, KEGG or MetaCyc, so a group may be only a fragment of its pathway.

reaction | equation | compartment | EC | gene rule | PMID
3-hydroxyisobutyryl-CoA hydrolase | (S)-3-Hydroxyisobutyryl-CoA + H2O -> 3-Hydroxy-2-methylpropanoate + CoA + H+ | cytosol | 3.1.2.4, 3.1.1.1 | - | -
Acetolactate synthase | H+ + 2 Pyruvate -> (S)-2-Acetolactate + CO2 | cytosol | 2.2.1.6, 4.1.1.1 | ilvB or ilvN or (ilvB and ilvN) | -
Ketol-acid reductoisomerase (2,3-dihydroxy-3-methylbutanoate) | (R)-2,3-Dihydroxy-3-methylbutanoate + NADP+ <-> (S)-2-Acetolactate + H+ + NADPH | cytosol | 1.1.1.383, 5.3.1.1 | ilvC | -
Acyl CoA dehydrogenase  isobutyryl CoA | 2 Isobutyryl-CoA + O2 -> 2 2-Methylprop-2-enoyl-CoA + 2 H2O | cytosol | 1.3.99.2, 1.1.1.1 | acd | -
Dihydroxy-acid dehydratase (2,3-dihydroxy-3-methylbutanoate) | (R)-2,3-Dihydroxy-3-methylbutanoate -> 3-Methyl-2-oxobutanoate + H2O | cytosol | 4.2.1.9 | ilvD | -
2-isopropylmalate synthase | 3-Methyl-2-oxobutanoate + Acetyl-CoA + H2O -> 3-Carboxy-3-hydroxy-4-methylpentanoate + CoA + H+ | cytosol | 2.3.3.13, 4.1.1.1 | leuA1 or leuA2 | -
2-isopropylmalate hydratase | 2-Isopropylmaleate + H2O <-> 3-Carboxy-3-hydroxy-4-methylpentanoate | cytosol | 4.2.1.33 | leuC and leuD | -
Valine transaminase | 2-Oxoglutarate + L-Valine <-> 3-Methyl-2-oxobutanoate + L-Glutamate | cytosol | 2.6.1.42 | ilvE or pabC | -
Isoleucine transaminase | 2-Oxoglutarate + L-Isoleucine <-> (S)-3-Methyl-2-oxopentanoate + L-Glutamate | cytosol | 2.6.1.42 | ilvE or pabC | -
Leucine transaminase | 2-Oxoglutarate + L-Leucine <-> 4-Methyl-2-oxopentanoate + L-Glutamate | cytosol | 2.6.1.42 | ilvE or pabC | -
Leucine transaminase (irreversible) | 4-Methyl-2-oxopentanoate + L-Glutamate -> 2-Oxoglutarate + L-Leucine | cytosol | 2.6.1.42 | ilvE | -
3-isopropylmalate dehydrogenase | 3-Carboxy-2-hydroxy-4-methylpentanoate + NAD+ -> 3-Carboxy-4-methyl-2-oxopentanoate + H+ + NADH | cytosol | 1.1.1.85, 1.1.1.1 | leuB | -
2-Oxo-4-methyl-3-carboxypentanoate decarboxylation | 3-Carboxy-4-methyl-2-oxopentanoate + H+ -> 4-Methyl-2-oxopentanoate + CO2 | cytosol | 1.1.1.85 | leuB (can also be spontaneous) | -
3-isopropylmalate dehydratase | 3-Carboxy-2-hydroxy-4-methylpentanoate <-> 2-Isopropylmaleate + H2O | cytosol | 4.2.1.33 | leuC and leuD | -
MB2CFO | FAD + 2-methylbutanoyl-CoA -> Trans-2-Methylbut-2-enoyl-CoA + FADH2 + 4 H+ | cytosol | - | acd | -
Methylmalonate semialdehyde dehydrogenase | 2-Methyl-3-oxopropanoate + CoA + NAD+ -> CO2 + NADH + Propanoyl-CoA | cytosol | 1.2.1.27, 1.1.1.1 | - | -
L-threonine deaminase | L-Threonine -> 2-Oxobutanoate + Ammonium | cytosol | 4.3.1.19 | ilvA1 or ilvA2 | -
2-aceto-2-hydroxybutanoate synthase | 2-Oxobutanoate + H+ + Pyruvate -> (S)-2-Aceto-2-hydroxybutanoate + CO2 | cytosol | 2.2.1.6, 4.1.1.1 | ilvB or ilvN or (ilvB and ilvN) | -
Ketol-acid reductoisomerase (2-Acetolactate) | (S)-2-Aceto-2-hydroxybutanoate + H+ + NADPH <-> (R)-2,3-Dihydroxy-3-methylpentanoate + NADP+ | cytosol | 1.1.1.86, 5.3.1.1 | ilvC | -
Dihydroxy-acid dehydratase (2,3-dihydroxy-3-methylpentanoate) | (R)-2,3-Dihydroxy-3-methylpentanoate -> (S)-3-Methyl-2-oxopentanoate + H2O | cytosol | 4.2.1.9 | ilvD | -
Isoleucine biosynthesi step i | 2-Oxobutanoate + Hydroxy ethyl Thiamin diphosphate -> (S)-2-Aceto-2-hydroxybutanoate + Thiamine diphosphate | cytosol | - | ilvN | -

Genes: ilvB, ilvN, acd, ilvD, ilvE, pabC, leuB, leuC, leuD, leuA1, leuA2, ilvC, ilvA1, ilvA2

Subsystem: Valine, leucine, and isoleucine metabolism